Pyruvate metabolism in Neisseria mucosa
Subsystem of KBase model GCF_002073715.2, a genome-scale metabolic model of Neisseria mucosa. It holds 11 reactions and 12 genes.
The model file names no subsystems; reactions are grouped by the subsystem or pathway that their identifiers have in BiGG, VMH, KEGG or MetaCyc, so a group may be only a fragment of its pathway.

- FAD + H+ + L-Malate ⇌ Oxaloacetate + FADH2 in the cytosol. (S)-Malate:(acceptor) oxidoreductase (EC 1.1.5.4), encoded by A6J88_RS18405.
- Phosphate + Oxaloacetate + H+ ⇌ H2O + CO2 + Phosphoenolpyruvate in the cytosol. phosphate:oxaloacetate carboxy-lyase (adding phosphate;phosphoenolpyruvate-forming) (EC 4.1.1.31), encoded by A6J88_RS19100.
- H2O + NAD + L-Lactaldehyde ⇌ NADH + 2 H+ + L-Lactate in the cytosol. (S)-lactaldehyde:NAD+ oxidoreductase (EC 1.2.1.-, 1.2.1.21, 1.2.1.22), encoded by A6J88_RS16465.
- 2 Cytochrome c3+ + L-Lactate ⇌ Pyruvate + 2 H+ + 2 Cytochrome c2+ in the cytosol. (S)-Lactate:ferricytochrome-c 2-oxidoreductase (EC 1.1.2.3), encoded by A6J88_RS21400 and A6J88_RS25570.
- 2 Cytochrome c3+ + D-Lactate ⇌ Pyruvate + 2 H+ + 2 Cytochrome c2+ in the cytosol. (R)-Lactate:ferricytochrome-c 2-oxidoreductase (EC 1.1.2.4), encoded by A6J88_RS26540.
- H2O + ATP + Pyruvate → Phosphate + AMP + Phosphoenolpyruvate + 3 H+ in the cytosol. ATP:pyruvate,water phosphotransferase (EC 2.7.9.2), encoded by A6J88_RS25785.
- NAD + D-Lactate ⇌ NADH + Pyruvate + H+ in the cytosol. (R)-Lactate:NAD+ oxidoreductase (EC 1.1.1.28), encoded by A6J88_RS26540.
- Acetyl-CoA + Formate ⇌ CoA + Pyruvate in the cytosol. Acetyl-CoA:formate C-acetyltransferase (EC 2.3.1.54), encoded by A6J88_RS25310 or A6J88_RS25320.
- NADP + L-Malate → NADPH + CO2 + Pyruvate in the cytosol. (S)-Malate:NADP+ oxidoreductase(oxaloacetate-decarboxylating) (EC 1.1.1.40), encoded by A6J88_RS14775.
- H2O + (R)-S-Lactoylglutathione → GSH + H+ + D-Lactate in the cytosol. (R)-S-Lactoylglutathione hydrolase (EC 3.1.2.6), encoded by A6J88_RS21560.
- (R)-S-Lactoylglutathione ⇌ GSH + 2-Oxopropanal in the cytosol. (R)-S-Lactoylglutathione methylglyoxal-lyase (isomerizing) (EC 4.4.1.5), encoded by A6J88_RS21735.

Genes: A6J88_RS18405, A6J88_RS26540, A6J88_RS25785, A6J88_RS19100, A6J88_RS21400, A6J88_RS25570, A6J88_RS16465, A6J88_RS14775, A6J88_RS21560, A6J88_RS25310, A6J88_RS25320, A6J88_RS21735